One subsystem of Citrus_sinensis_SEED_model (dengxiao01/model_contorl), a genome-scale metabolic model of Citrus sinensis: 45 reactions and 70 genes.
The model file names no subsystems; reactions are grouped by the subsystem or pathway that their identifiers have in BiGG, VMH, KEGG or MetaCyc, so a group may be only a fragment of its pathway.

reaction | equation | compartment | EC | gene rule | PMID
pyruvate thiamin diphosphate acetaldehydetransferase decarboxylating d0 | Pyruvate + TPP + H+ → CO2 + 2-Hydroxyethyl-ThPP | stroma_0 | 1.2.4.1, 2.2.1.6, 4.1.1.1 | (orange1.1g013928m or orange1.1g016175m) or (orange1.1g017504m or orange1.1g015415m) | -
pyruvate thiamin diphosphate acetaldehydetransferase decarboxylating m0 | Pyruvate + TPP + H+ → CO2 + 2-Hydroxyethyl-ThPP | mitochondria_0 | 1.2.4.1, 2.2.1.6, 4.1.1.1 | (orange1.1g013928m or orange1.1g016175m) or (orange1.1g017504m or orange1.1g015415m) | -
ATP pyruvate 2 O phosphotransferase d0 | ATP + Pyruvate ⇌ ADP + Phosphoenolpyruvate + H+ | stroma_0 | 2.7.1.40 | orange1.1g010627m or orange1.1g012335m or orange1.1g010443m or orange1.1g007349m or orange1.1g036921m or orange1.1g014746m or orange1.1g007936m or orange1.1g008112m | -
2 phospho D glycerate hydro lyase phosphoenolpyruvate forming d0 | 2-Phospho-D-glycerate ⇌ H2O + Phosphoenolpyruvate | stroma_0 | 4.2.1.11 | orange1.1g013317m or orange1.1g012041m or orange1.1g043137m or orange1.1g011677m | -
ATP oxaloacetate carboxy lyase transphosphorylatingphosphoenolpyruvate forming | ATP + Oxaloacetate → ADP + CO2 + Phosphoenolpyruvate | cytosol_0 | 4.1.1.49 | orange1.1g006486m or orange1.1g005865m | -
ATP pyruvate 2 O phosphotransferase | ATP + Pyruvate ⇌ ADP + Phosphoenolpyruvate + H+ | cytosol_0 | 2.7.1.40 | orange1.1g010627m or orange1.1g012335m or orange1.1g010443m or orange1.1g007349m or orange1.1g036921m or orange1.1g014746m or orange1.1g007936m or orange1.1g008112m | -
2 phospho D glycerate hydro lyase phosphoenolpyruvate forming | 2-Phospho-D-glycerate ⇌ H2O + Phosphoenolpyruvate | cytosol_0 | 4.2.1.11 | orange1.1g013317m or orange1.1g012041m or orange1.1g043137m or orange1.1g011677m | -
ATP oxaloacetate carboxy lyase transphosphorylatingphosphoenolpyruvate forming n0 | ATP + Oxaloacetate → ADP + CO2 + Phosphoenolpyruvate | nucleus_0 | 4.1.1.49 | orange1.1g006486m or orange1.1g005865m | -
2 phospho D glycerate hydro lyase phosphoenolpyruvate forming n0 | 2-Phospho-D-glycerate ⇌ H2O + Phosphoenolpyruvate | nucleus_0 | 4.2.1.11 | orange1.1g013317m or orange1.1g012041m or orange1.1g043137m or orange1.1g011677m | -
(S)-Lactate:NAD+ oxidoreductase | NAD + L-Lactate ⇌ NADH + Pyruvate + H+ | cytosol_0 | 1.1.1.27 | orange1.1g018760m | -
Acetaldehyde:NAD+ oxidoreductase | H2O + NAD + Acetaldehyde → NADH + Acetate + 2 H+ | stroma_0 | 1.2.1.3, 1.2.1.5 | orange1.1g012806m or orange1.1g010520m or orange1.1g009035m or orange1.1g011107m or orange1.1g038617m or orange1.1g009109m | -
Acetate:CoA ligase (AMP-forming) | ATP + CoA + Acetate → PPi + AMP + Acetyl-CoA + H+ | stroma_0 | 6.2.1.1 | orange1.1g004034m | -
Acetaldehyde:NAD+ oxidoreductase | H2O + NAD + Acetaldehyde → NADH + Acetate + 2 H+ | mitochondria_0 | 1.2.1.3, 1.2.1.5 | orange1.1g012806m or orange1.1g010520m or orange1.1g009035m or orange1.1g011107m or orange1.1g038617m or orange1.1g009109m | -
Ethanol:NAD+ oxidoreductase | NAD + Ethanol ⇌ NADH + H+ + Acetaldehyde | cytosol_0 | 1.1.1.1, 1.1.1.71 | orange1.1g047713m or orange1.1g018382m or orange1.1g027664m or orange1.1g019199m or orange1.1g018246m or orange1.1g018094m or orange1.1g016933m | -
Acetaldehyde:NAD+ oxidoreductase | H2O + NAD + Acetaldehyde → NADH + Acetate + 2 H+ | cytosol_0 | 1.2.1.3, 1.2.1.5 | orange1.1g012806m or orange1.1g010520m or orange1.1g009035m or orange1.1g011107m or orange1.1g038617m or orange1.1g009109m | -
D glyceraldehyde 3 phosphate aldose ketose isomerase m0 | Glyceraldehyde3-phosphate ⇌ Glycerone-phosphate | mitochondria_0 | 5.3.1.1 | orange1.1g025540m or orange1.1g039862m or orange1.1g024925m | -
D-Glyceraldehyde-3-phosphate:NAD+ oxidoreductase(phosphorylating) | NAD + Phosphate + Glyceraldehyde3-phosphate ⇌ NADH + H+ + 1,3-Bisphospho-D-glycerate | mitochondria_0 | 1.2.1.12, 1.2.1.59 | orange1.1g024629m or orange1.1g024565m or orange1.1g014424m or orange1.1g019445m or orange1.1g012940m or orange1.1g013492m | -
D-Glyceraldehyde-3-phosphate:NAD+ oxidoreductase(phosphorylating) | NAD + Phosphate + Glyceraldehyde3-phosphate ⇌ NADH + H+ + 1,3-Bisphospho-D-glycerate | nucleus_0 | 1.2.1.12, 1.2.1.59 | orange1.1g024629m or orange1.1g024565m or orange1.1g014424m or orange1.1g019445m or orange1.1g012940m or orange1.1g013492m | -
2-Phospho-D-glycerate 2,3-phosphomutase | 2-Phospho-D-glycerate ⇌ 3-Phosphoglycerate | cytosol_0 | 5.4.2.1, 5.4.2.11, 5.4.2.12 | (orange1.1g011087m or orange1.1g008774m) or (orange1.1g011087m or orange1.1g008774m) | -
ATP:3-phospho-D-glycerate 1-phosphotransferase | ATP + 3-Phosphoglycerate ⇌ ADP + 1,3-Bisphospho-D-glycerate | cytosol_0 | 2.7.2.3 | orange1.1g011942m or orange1.1g040813m | -
D-Glyceraldehyde-3-phosphate:NAD+ oxidoreductase(phosphorylating) | NAD + Phosphate + Glyceraldehyde3-phosphate ⇌ NADH + H+ + 1,3-Bisphospho-D-glycerate | cytosol_0 | 1.2.1.12, 1.2.1.59 | orange1.1g024629m or orange1.1g024565m or orange1.1g014424m or orange1.1g019445m or orange1.1g012940m or orange1.1g013492m | -
2-Phospho-D-glycerate 2,3-phosphomutase | 2-Phospho-D-glycerate ⇌ 3-Phosphoglycerate | stroma_0 | 5.4.2.1, 5.4.2.11, 5.4.2.12 | orange1.1g019848m | -
ATP:3-phospho-D-glycerate 1-phosphotransferase | ATP + 3-Phosphoglycerate ⇌ ADP + 1,3-Bisphospho-D-glycerate | stroma_0 | 2.7.2.3 | orange1.1g011942m or orange1.1g040813m | -
D-Glyceraldehyde-3-phosphate:NAD+ oxidoreductase(phosphorylating) | NAD + Phosphate + Glyceraldehyde3-phosphate ⇌ NADH + H+ + 1,3-Bisphospho-D-glycerate | stroma_0 | 1.2.1.12, 1.2.1.59 | orange1.1g024629m or orange1.1g024565m or orange1.1g014424m or orange1.1g019445m or orange1.1g012940m or orange1.1g013492m | -
D-Glyceraldehyde-3-phosphate:NADP+ oxidoreductase(phosphorylating) | NADP + Phosphate + Glyceraldehyde3-phosphate ⇌ NADPH + H+ + 1,3-Bisphospho-D-glycerate | stroma_0 | 1.2.1.13, 1.2.1.59 | orange1.1g012940m or orange1.1g013492m | -
ATP beta D glucose 6 phosphotransferase m0 | ATP + beta-D-Glucose → ADP + H+ + beta-D-Glucose 6-phosphate | mitochondria_0 | 2.7.1.1, 2.7.1.2 | orange1.1g010895m or orange1.1g011505m or orange1.1g010456m | -
beta-D-Glucose 6-phosphate ketol-isomerase | beta-D-Glucose 6-phosphate ⇌ D-fructose-6-phosphate | stroma_0 | 5.3.1.9 | orange1.1g007374m or orange1.1g007074m | -
ATP:alpha-D-glucose 6-phosphotransferase | ATP + ALPHA-D-GLUCOSE → ADP + H+ + 6-O-phosphonato-alpha-D-glucopyranose | mitochondria_0 | 2.7.1.1, 2.7.1.2 | orange1.1g010895m or orange1.1g011505m or orange1.1g010456m | -
phosphoglucose mutase | Glucose-1-phosphate ⇌ 6-O-phosphonato-alpha-D-glucopyranose | cytosol_0 | 5.4.2.2 | orange1.1g006678m or orange1.1g046205m | -
alpha-D-Glucose 6-phosphate phosphohydrolase | H2O + 6-O-phosphonato-alpha-D-glucopyranose ⇌ Phosphate + ALPHA-D-GLUCOSE | cytosol_0 | 3.1.3.9 | orange1.1g025944m or orange1.1g007600m | -
alpha D Glucose 6 phosphate ketol isomerase | 6-O-phosphonato-alpha-D-glucopyranose ⇌ 6-O-phosphonato-beta-D-fructofuranose | cytosol_0 | 5.3.1.9 | orange1.1g007374m or orange1.1g007074m | -
ATP D fructose 6 phosphate 1 phosphotransferase | ATP + 6-O-phosphonato-beta-D-fructofuranose → ADP + H+ + 1,6-di-O-phosphonato-beta-D-fructofuranose | cytosol_0 | 2.7.1.11 | orange1.1g009804m or orange1.1g009559m or orange1.1g042534m or orange1.1g012056m or orange1.1g009444m or orange1.1g009394m | -
beta D fructose 1 6 bisphosphate D glyceraldehyde 3 phosphate lyase glycerone phosphate forming | 1,6-di-O-phosphonato-beta-D-fructofuranose ⇌ Glycerone-phosphate + Glyceraldehyde3-phosphate | cytosol_0 | 4.1.2.13 | orange1.1g018326m or orange1.1g015888m or orange1.1g016109m or orange1.1g016748m | -
D glyceraldehyde 3 phosphate aldose ketose isomerase | Glyceraldehyde3-phosphate ⇌ Glycerone-phosphate | cytosol_0 | 5.3.1.1 | orange1.1g025540m or orange1.1g039862m or orange1.1g024925m | -
D-glyceraldehyde 3-phosphate:NADP+ oxidoreductase | H2O + NADP + Glyceraldehyde3-phosphate → NADPH + 2 H+ + 3-Phosphoglycerate | cytosol_0 | 1.2.1.9 | orange1.1g010963m or orange1.1g011080m | -
beta D Fructose 1 6 bisphosphate 1 phosphohydrolase | H2O + 1,6-di-O-phosphonato-beta-D-fructofuranose ⇌ Phosphate + 6-O-phosphonato-beta-D-fructofuranose | cytosol_0 | 3.1.3.11 | orange1.1g019437m or orange1.1g015111m | -
glucose-6-phosphate isomerase, putative | 6-O-phosphonato-alpha-D-glucopyranose ⇌ beta-D-Glucose 6-phosphate | cytosol_0 | 5.1.3.15 | unknown gene | -
beta-D-Glucose 6-phosphate ketol-isomerase | beta-D-Glucose 6-phosphate ⇌ D-fructose-6-phosphate | cytosol_0 | 5.3.1.9 | orange1.1g007374m or orange1.1g007074m | -
phosphoglucose mutase d0 | Glucose-1-phosphate ⇌ 6-O-phosphonato-alpha-D-glucopyranose | stroma_0 | 5.4.2.2 | orange1.1g006678m or orange1.1g046205m | -
alpha-D-Glucose 6-phosphate phosphohydrolase | H2O + 6-O-phosphonato-alpha-D-glucopyranose ⇌ Phosphate + ALPHA-D-GLUCOSE | stroma_0 | 3.1.3.9 | orange1.1g025944m or orange1.1g007600m | -
alpha D Glucose 6 phosphate ketol isomerase d0 | 6-O-phosphonato-alpha-D-glucopyranose ⇌ 6-O-phosphonato-beta-D-fructofuranose | stroma_0 | 5.3.1.9 | orange1.1g007374m or orange1.1g007074m | -
ATP D fructose 6 phosphate 1 phosphotransferase d0 | ATP + 6-O-phosphonato-beta-D-fructofuranose → ADP + H+ + 1,6-di-O-phosphonato-beta-D-fructofuranose | stroma_0 | 2.7.1.11 | orange1.1g009804m or orange1.1g009559m or orange1.1g042534m or orange1.1g012056m or orange1.1g009444m or orange1.1g009394m | -
beta D fructose 1 6 bisphosphate D glyceraldehyde 3 phosphate lyase glycerone phosphate forming d0 | 1,6-di-O-phosphonato-beta-D-fructofuranose ⇌ Glycerone-phosphate + Glyceraldehyde3-phosphate | stroma_0 | 4.1.2.13 | orange1.1g018326m or orange1.1g015888m or orange1.1g016109m or orange1.1g016748m | -
D glyceraldehyde 3 phosphate aldose ketose isomerase d0 | Glyceraldehyde3-phosphate ⇌ Glycerone-phosphate | stroma_0 | 5.3.1.1 | orange1.1g025540m or orange1.1g039862m or orange1.1g024925m | -
beta D Fructose 1 6 bisphosphate 1 phosphohydrolase d0 | H2O + 1,6-di-O-phosphonato-beta-D-fructofuranose ⇌ Phosphate + 6-O-phosphonato-beta-D-fructofuranose | stroma_0 | 3.1.3.11 | orange1.1g019437m or orange1.1g015111m | -

Genes: orange1.1g013928m, orange1.1g016175m, orange1.1g017504m, orange1.1g015415m, orange1.1g010627m, orange1.1g012335m, orange1.1g010443m, orange1.1g007349m, orange1.1g036921m, orange1.1g014746m, orange1.1g007936m, orange1.1g008112m, orange1.1g004034m, orange1.1g006486m, orange1.1g005865m, orange1.1g013317m, orange1.1g012041m, orange1.1g043137m, orange1.1g011677m, orange1.1g018760m, orange1.1g012806m, orange1.1g010520m, orange1.1g009035m, orange1.1g011107m, orange1.1g038617m, orange1.1g009109m, orange1.1g047713m, orange1.1g018382m, orange1.1g027664m, orange1.1g019199m, orange1.1g018246m, orange1.1g018094m, orange1.1g016933m, orange1.1g025540m, orange1.1g039862m, orange1.1g024925m, orange1.1g010963m, orange1.1g011080m, orange1.1g024629m, orange1.1g024565m, orange1.1g014424m, orange1.1g019445m, orange1.1g012940m, orange1.1g013492m, orange1.1g011942m, orange1.1g040813m, orange1.1g011087m, orange1.1g008774m, orange1.1g019848m, orange1.1g010895m, orange1.1g011505m, orange1.1g010456m, orange1.1g007374m, orange1.1g007074m, orange1.1g018326m, orange1.1g015888m, orange1.1g016109m, orange1.1g016748m, orange1.1g025944m, orange1.1g007600m, orange1.1g009804m, orange1.1g009559m, orange1.1g042534m, orange1.1g012056m, orange1.1g009444m, orange1.1g009394m, orange1.1g019437m, orange1.1g015111m, orange1.1g006678m, orange1.1g046205m

Subsystem: Glycolysis / Gluconeogenesis